Valine, leucine and isoleucine degradation in an organism or community that the file does not name
Subsystem of SRR9222178.asm1 (Gibbons-Lab/2021_microbiome_course_data), a genome-scale metabolic model of an organism or community that the file does not name. It holds 10 reactions and 5 genes.
The model file names no subsystems; reactions are grouped by the subsystem or pathway that their identifiers have in BiGG, VMH, KEGG or MetaCyc, so a group may be only a fragment of its pathway.

- 2-Methylprop-2-enoyl-CoA + H2O → (S)-3-Hydroxyisobutyryl-CoA in the cytosol. 3-hydroxyacyl-CoA dehydratase (3-hydroxyisobutyryl-CoA) (mitochondria) (EC 4.2.1.17), encoded by k141_118_90 or k141_188_26.
- 3-Methylbut-2-enoyl-CoA + ATP + Bicarbonate → 3-Methylglutaconyl-CoA + ADP + H+ + Phosphate in the cytosol. Methylcrotonoyl-CoA carboxylase (EC 6.4.1.4), encoded by k141_52_72.
- 3-Methylglutaconyl-CoA + H2O ⇌ Hydroxymethylglutaryl CoA in the cytosol. Methylglutaconyl-CoA hydratase (EC 4.2.1.18), encoded by k141_188_26.
- 4-Methyl-2-oxopentanoate + CoA + NAD+ ⇌ CO2 + Isovaleryl-CoA + NADH in the cytosol. 2-oxoisovalerate dehydrogenase (acylating; 4-methyl-2-oxopentaoate) (EC 1.2.1.25), encoded by k141_182_88.
- 3-Methyl-2-oxobutanoate + CoA + NAD+ → CO2 + Isobutyryl-CoA + NADH in the cytosol. 2-oxoisovalerate dehydrogenase (acylating; 3-methyl-2-oxobutanoate) (EC 1.2.1.25), encoded by k141_182_88.
- (S)-3-Methyl-2-oxopentanoate + CoA + NAD+ → 2-Methylbutanoyl-CoA + CO2 + NADH in the cytosol. 2-oxoisovalerate dehydrogenase (acylating; 3-methyl-2-oxopentanoate) (EC 1.2.1.25), encoded by k141_182_88.
- 2-Methylbutanoyl-CoA + FAD → Trans-2-Methylbut-2-enoyl-CoA + FADH2 in the cytosol. 2-oxoisovalerate dehydrogenase (acylating; 3-methyl-2-oxopentanoate) (EC 1.3.99.3), no gene assigned.
- Trans-2-Methylbut-2-enoyl-CoA + H2O → (S)-3-Hydroxy-2-methylbutyryl-CoA in the cytosol. 2 Methylprop 2 enoyl CoA  2 Methylbut 2 enoyl CoA (EC 4.2.1.17), encoded by k141_118_90 or k141_188_26.
- (S)-3-Hydroxy-2-methylbutyryl-CoA + NAD+ ⇌ 2-Methyl-3-acetoacetyl-CoA + H+ + NADH in the cytosol. 3 hydroxyacyl CoA dehydrogenase  2 Methylacetoacetyl CoA (EC 1.1.1.178, 1.1.1.35), encoded by k141_182_131.
- 2-Methyl-3-acetoacetyl-CoA + CoA → Acetyl-CoA + Propanoyl-CoA in the cytosol. 2-Methylacetyl-CoA thiolase (EC 2.3.1.16, 2.3.1.9), no gene assigned.